# Cardiolipin Biosynthesis CL(i-12:0/i-19:0/i-24:0/i-12:0) (SMP0053635, PW054543)

Organism: Homo sapiens
Category: Disease

## Description
Cardiolipin (CL) is an important component of the inner mitochondrial membrane where it constitutes about 20% of the total lipid composition. It is essential for the optimal function of numerous enzymes that are involved in mitochondrial energy metabolism. (Wikipedia) Cardiolipin biosynthesis occurs mainly in the mitochondria, but there also exists an alternative synthesis route for CDP-diacylglycerol that takes place in the endoplasmic reticulum. This second route may supplement this pathway. All membrane-localized enzymes are coloured dark green in the image. First, dihydroxyacetone phosphate (or glycerone phosphate) from glycolysis is used by the cytosolic enzyme glycerol-3-phosphate dehydrogenase [NAD(+)] to synthesize sn-glycerol 3-phosphate. Second, the mitochondrial outer membrane enzyme glycerol-3-phosphate acyltransferase esterifies an acyl-group to the sn-1 position of sn-glycerol 3-phosphate to form 1-acyl-sn-glycerol 3-phosphate (lysophosphatidic acid or LPA). Third, the enzyme 1-acyl-sn-glycerol-3-phosphate acyltransferase converts LPA into phosphatidic acid (PA or 1,2-diacyl-sn-glycerol 3-phosphate) by esterifying an acyl-group to the sn-2 position of the glycerol backbone. PA is then transferred to the inner mitochondrial membrane to continue cardiolipin synthesis. Fourth, magnesium-dependent phosphatidate cytidylyltransferase catalyzes the conversion of PA into CDP-diacylglycerol. Fifth, CDP-diacylglycerol--glycerol-3-phosphate 3-phosphatidyltransferase synthesizes phosphatidylglycerophosphate (PGP). Sixth, phosphatidylglycerophosphatase and protein-tyrosine phosphatase dephosphorylates PGP to form phosphatidylglycerol (PG). Last, cardiolipin synthase catalyzes the synthesis of cardiolipin by transferring a phosphatidyl group from a second CDP-diacylglycerol to PG. It requires a divalent metal cation cofactor. Newly synthesized cardiolipins undergo remodeling, a process carried out by the enzyme tafazzin. A mutated tafazzin gene disrupts this post-synthetic remodeling and causes Barth syndrome (BTHS), an X-linked human disease (PMID: 16973164). BTHS patients seem to lack acyl specificity and consequently, many potential cardiolipin species can exist (PMID: 16226238).

## Steps
1. NADH + Dihydroxyacetone phosphate + Hydrogen Ion => NAD + Glycerol 3-phosphate; catalysed by Glycerol-3-phosphate dehydrogenase [NAD(+)], cytoplasmic (GPD1)
2. Isododecanoyl-CoA + Glycerol 3-phosphate => Coenzyme A + LPA(i-12:0/0:0); catalysed by Glycerol-3-phosphate acyltransferase 1, mitochondrial (GPAM)
3. LPA(i-12:0/0:0) + Isononadecanoyl-CoA => Coenzyme A + PA(i-12:0/i-19:0); catalysed by 1-acyl-sn-glycerol-3-phosphate acyltransferase epsilon (AGPAT5)
4. Cytidine triphosphate + PA(i-12:0/i-19:0) => CDP-DG(i-12:0/i-19:0) + Pyrophosphate; catalysed by Phosphatidate cytidylyltransferase 2 (CDS2); EC 2.7.7.41
5. CDP-DG(i-12:0/i-19:0) + Glycerol 3-phosphate => Cytidine monophosphate + PGP(i-12:0/i-19:0); catalysed by CDP-diacylglycerol--glycerol-3-phosphate 3-phosphatidyltransferase, mitochondrial (PGS1); EC 2.7.8.5
6. Water + PGP(i-12:0/i-19:0) => PG(i-12:0/i-19:0) + Phosphate; catalysed by Phosphatidylglycerophosphatase and protein-tyrosine phosphatase 1 (PTPMT1)
7. CDP-DG(i-24:0/i-12:0) + PG(i-12:0/i-19:0) => Cytidine monophosphate + CL(i-12:0/i-19:0/i-24:0/i-12:0); catalysed by Cardiolipin synthase (CRLS1)

## Linked pathways
Glycolysis via Dihydroxyacetone phosphate

## Proteins
Phosphatidate cytidylyltransferase 2 (CDS2, O95674); Cardiolipin synthase (CRLS1, Q9UJA2); CDP-diacylglycerol--glycerol-3-phosphate 3-phosphatidyltransferase, mitochondrial (PGS1, Q32NB8); Glycerol-3-phosphate acyltransferase 1, mitochondrial (GPAM, Q9HCL2); Glycerol-3-phosphate dehydrogenase [NAD(+)], cytoplasmic (GPD1, P21695); Phosphatidylglycerophosphatase and protein-tyrosine phosphatase 1 (PTPMT1, Q8WUK0); 1-acyl-sn-glycerol-3-phosphate acyltransferase epsilon (AGPAT5, Q9NUQ2)

## Metabolites
CDP-DG(i-12:0/i-19:0); CDP-DG(i-24:0/i-12:0); CL(i-12:0/i-19:0/i-24:0/i-12:0); Coenzyme A; Cytidine monophosphate; Cytidine triphosphate; Dihydroxyacetone phosphate; Glycerol 3-phosphate; Hydrogen Ion; Isododecanoyl-CoA; Isononadecanoyl-CoA; LPA(i-12:0/0:0); NAD; NADH; PA(i-12:0/i-19:0); PG(i-12:0/i-19:0); PGP(i-12:0/i-19:0); Phosphate; Pyrophosphate; Water

## References
PMID 16678169, PMID 21173190, PMID 22409430, PMID 18238778, PMID 16460752, PMID 24549054, PMID 7772607, PMID 14702039, PMID 17974005